1261061.4 (emmamglass/Gardnerella_Pangenome): Pyruvate metabolism
Organism: Gardnerella pickettii JCP7719
4 reactions and 4 genes.
The model file names no subsystems; reactions are grouped by the subsystem or pathway that their identifiers have in BiGG, VMH, KEGG or MetaCyc, so a group may be only a fragment of its pathway.
The model names genes by KEGG entries, such as gvg:HMPREF0421_20633. These are probably homologs, not this organism's own genes.

1. Pyruvate Formate Lyase (rxn34258_c), EC 2.3.1.54
   CoA + Pyruvate <-> Formate + Acetyl-CoA  (cytosol)
   Genes: gvg:HMPREF0421_20633

2. NTP:pyruvate O2-phosphotransferase (rxn01667_c), EC 2.7.1.40
   NTP + Pyruvate <-> NDP + Phosphoenolpyruvate + H+  (cytosol)
   Genes: gvg:HMPREF0421_20976

3. Phosphoenolpyruvate Carboxylase (rxn32421_c), EC 4.1.1.31
   H2O + CO2 + Phosphoenolpyruvate <-> Oxaloacetate + Phosphate + H+  (cytosol)
   Genes: gvh:HMPREF9231_0029

4. Glyoxalase Ii (rxn33079_c), EC 3.1.2.6
   (R)-S-Lactoylglutathione + H2O <-> D-Lactate + GSH + H+  (cytosol)
   Genes: ptt:VY86_02615

Genes: gvg:HMPREF0421_20633, gvh:HMPREF9231_0029, gvg:HMPREF0421_20976, ptt:VY86_02615